One subsystem of Helicobacter_pylori_26695_GCF_000307795.1 (wupeng1998/PEAR), a genome-scale metabolic model of Helicobacter pylori 26695: 5 reactions and 26 genes.
The model file names no subsystems; reactions are grouped by the subsystem or pathway that their identifiers have in BiGG, VMH, KEGG or MetaCyc, so a group may be only a fragment of its pathway.

reaction | equation | compartment | EC | gene rule | PMID
CYOO HP | 4 Ferrocytochrome c-553 [cytosol] + 5.98 H+ [cytosol] + O2 [cytosol] => 4 Ferricytochrome c-553 [cytosol] + 1.99 H2O [cytosol] + 2 H+ [extracellular space] + 0.005 Superoxide anion [cytosol] | several | - | WP_001862885.1 or WP_000490788.1 or WP_001157695.1 or WP_000755879.1 | -
BC10 new | 2 Ferricytochrome c-553 [cytosol] + 2 H+ [cytosol] + Menaquinol 6 [cytosol] => 2 Ferrocytochrome c-553 [cytosol] + 4 H+ [extracellular space] + Menaquinone 6 [cytosol] | several | - | WP_000657605.1 and WP_000755879.1 and WP_000763654.1 and WP_000807891.1 | -
LDH D1 | D-Lactate + Menaquinone 6 => Menaquinol 6 + Pyruvate | cytosol | - | WP_015056088.1 | -
NDH 1 | 3 H+ [cytosol] + Menaquinone 6 [cytosol] + NADPH [cytosol] => 2 H+ [extracellular space] + Menaquinol 6 [cytosol] + NADP+ [cytosol] | several | - | WP_000012749.1 and WP_000068242.1 and WP_000464208.1 and WP_000579761.1 and WP_000632151.1 and OW489_RS06665 [WP_000819168.1] and WP_000904307.1 and WP_001118555.1 and WP_001159928.1 and OW489_RS06680 [WP_001183511.1] and OW489_RS06685 [WP_001183543.1] and WP_001200192.1 and WP_001277308.1 and WP_001862738.1 | -
HYDA1 | Hydrogen [extracellular space] + 2 H+ [cytosol] + Menaquinone 6 [cytosol] => 2 H+ [extracellular space] + Menaquinol 6 [cytosol] | several | - | (WP_000038087.1 and WP_000078602.1 and WP_000359859.1 and WP_000499027.1) or (WP_000038087.1 and WP_000499027.1) | -

Subsystem: Respiratory chain